1507806.50 (emmamglass/Bacterial_Pathogens_GENRE_Database): Purine metabolism
Organism: Campylobacter fetus subsp. testudinum
68 reactions and 80 genes.
The model file names no subsystems; reactions are grouped by the subsystem or pathway that their identifiers have in BiGG, VMH, KEGG or MetaCyc, so a group may be only a fragment of its pathway.
The model names genes by KEGG entries, such as fma:FMG_1316. These are probably homologs, not this organism's own genes.

reaction | equation | compartment | EC | gene rule | PMID
rxn30429_c: 2'-Deoxyguanosine 5'-diphosphate:oxidized-thioredoxin | GDP + trdrd <=> dGDP + H2O + trdox | cytosol | 1.17.4.1 | fma:FMG_1316 or camp:CFT03427_0027 or camp:CFT03427_1759 | -
rxn33383_c: Dgdp Phosphotransferase | ATP + dGDP <=> ADP + dGTP | cytosol | 2.7.4.6 | camp:CFT03427_0240 | -
rxn32974_c: 2'-Deoxyguanosine 5'-triphosphate diphosphohydrolase | H2O + dGTP => PPi + 2 H+ + dGMP | cytosol | 3.6.1.-, 3.6.1.19 | cfp:CR44_01415 | -
rxn32378_c: 2'-Deoxyguanosine 5'-monophosphate phosphohydrolase | dGMP + H2O => Deoxyguanosine + Phosphate | cytosol | 3.1.3.5 | cfp:CR44_01670 or camp:CFT03427_1697 or mdv:C5Q96_06450 or fsa:C5Q98_00870 | -
rxn32939_c: Dgmp Phosphotransferase | ATP + H+ + dGMP <=> ADP + dGDP | cytosol | 2.7.4.12, 2.7.4.8 | camp:CFT03427_1400 | -
rxn35430_c: dATP:pyruvate O2-phosphotransferase | Phosphoenolpyruvate + H+ + dGDP <=> Pyruvate + dGTP | cytosol | 2.7.1.40 | camp:CFT03427_0633 | -
rxn35442_c: GTP:pyruvate 2-O-phosphotransferase | GDP + Phosphoenolpyruvate + H+ <=> Pyruvate + GTP | cytosol | 2.7.1.40 | camp:CFT03427_0633 | -
rxn35439_c: dATP:pyruvate 2-O-phosphotransferase | Phosphoenolpyruvate + H+ + dADP <=> Pyruvate + dATP | cytosol | 2.7.1.40 | camp:CFT03427_0633 | -
rxn31847_c: Dadp Phosphotransferase | ATP + dADP <=> ADP + dATP | cytosol | 2.7.4.6 | camp:CFT03427_0240 | -
rxn30428_c: 2'-Deoxyadenosine 5'-diphosphate:oxidized-thioredoxin | ADP + trdrd <=> dADP + H2O + trdox | cytosol | 1.17.4.1 | fma:FMG_1316 or camp:CFT03427_0027 or camp:CFT03427_1759 | -
rxn32473_c: Atp:Damp Phosphotransferase | ATP + H+ + dAMP <=> ADP + dADP | cytosol | 2.7.4.11, 2.7.4.3 | camp:CFT03427_1175 | -
rxn05816_c: Deoxyadenosine 5'-Triphosphate:Dna Deoxynucleotidyltransferase (Dna-Directed) | PPi => dATP | cytosol | 2.7.7.7 | camp:CFT03427_1216 or camp:CFT03427_1091 or tba:TERMP_01623 or mpz:Marpi_0070 or camp:CFT03427_0236 or eti:RSTT_250 or rgn:RGna_12450 or cfp:CR44_07015 or rbar:AWN76_001780 or camp:CFT03427_0002 or camp:CFT03427_0863 or camp:CFT03427_1107 | -
rxn05817_c: Deoxyguanosine 5'-Triphosphate:Dna Deoxynucleotidyltransferase (Dna-Directed) | PPi => dGTP | cytosol | 2.7.7.7 | camp:CFT03427_1216 or camp:CFT03427_1091 or tba:TERMP_01623 or mpz:Marpi_0070 or camp:CFT03427_0236 or eti:RSTT_250 or rgn:RGna_12450 or cfp:CR44_07015 or rbar:AWN76_001780 or camp:CFT03427_0002 or camp:CFT03427_0863 or camp:CFT03427_1107 | -
rxn37546_c: Phosphoribosylaminoimidazole-Succinocarboxamide Synthetase | L-Aspartate + 5'-Phosphoribosyl-4-carboxy-5-aminoimidazole + ATP => SAICAR + ADP + Phosphate + 2 H+ | cytosol | 6.3.2.6 | camp:CFT03427_0938 | -
rxn35698_c: 6-N-(1,2-Dicarboxyethyl)Amp Amp-Lyase | SAICAR <=> Fumarate + AICAR | cytosol | 4.3.2.2 | camp:CFT03427_1758 | -
rxn27708_c: 6-N-(1,2-dicarboxyethyl)AMP AMP-lyase | Adenylosuccinate <=> AMP + Fumarate | cytosol | 4.3.2.2 | camp:CFT03427_1758 | -
rxn27692_c: 10-Formyltetrahydrofolate:5'-phosphoribosyl-5-amino-4- | AICAR + 10-Formyltetrahydrofolate <=> FAICAR + Tetrahydrofolate | cytosol | 2.1.2.3 | camp:CFT03427_0563 | -
rxn32750_c: Phosphoribosylglycinamide Formyltransferase | 10-Formyltetrahydrofolate + GAR <=> H+ + Tetrahydrofolate + N-Formyl-GAR | cytosol | 2.1.2.2 | caj:CIG1485E_0401 or pmc:P9515_10891 or camp:CFT03427_1640 | -
rxn32174_c: Phosphoribosylformylglycinamidine Synthase | H2O + ATP + L-Glutamine + N-Formyl-GAR => 5'-Phosphoribosylformylglycinamidine + ADP + Phosphate + L-Glutamate + H+ | cytosol | 6.3.5.3 | tnr:Thena_1233 or cby:CLM_2887 or hco:LOKO_01542 | -
rxn32851_c: Phosphoribosylformylglycinamidine Cyclo-Ligase | ATP + 5'-Phosphoribosylformylglycinamidine <=> ADP + Phosphate + H+ + AIR | cytosol | 6.3.3.1 | camp:CFT03427_1716 | -
rxn30710_c: IMP 1,2-hydrolase (decyclizing) | FAICAR => H2O + IMP | cytosol | 2.1.2.3, 3.5.4.10 | camp:CFT03427_0563 | -
rxn27944_c: IMP dehydrogenase | IMP + H2O + NAD <=> XMP + NADH + H+ | cytosol | 1.1.1.205 | camp:CFT03427_0615 or fcn:FN3523_0610 | -
rxn33762_c: Xanthosine 5'-Phosphate Phosphohydrolase | H2O + XMP => Xanthosine + Phosphate | cytosol | 3.1.3.5 | cfp:CR44_01670 or camp:CFT03427_1697 or mdv:C5Q96_06450 | -
rxn27919_c: Gmp Synthetase | ATP + NH3 + XMP => PPi + AMP + 3 H+ + GMP | cytosol | 6.3.4.1, 6.3.5.2 | sula:BFU36_10930 or camp:CFT03427_1241 | -
rxn30908_c: 5'-AMP nucleotidase | H2O + GMP <=> Guanosine + Phosphate | cytosol | 3.1.3.5 | cfp:CR44_01670 or camp:CFT03427_1697 or mdv:C5Q96_06450 | -
rxn32176_c: Guanylate Kinase | ATP + H+ + GMP <=> ADP + GDP | cytosol | 2.7.4.8 | camp:CFT03427_1400 | -
rxn38134_c: GMP synthase | H2O + ATP + L-Glutamine + XMP => PPi + AMP + L-Glutamate + 3 H+ + GMP | cytosol | 6.3.5.2 | sula:BFU36_10930 or camp:CFT03427_1241 | -
rxn30907_c: 5'-AMP nucleotidase | H2O + IMP <=> Inosine + Phosphate | cytosol | 3.1.3.5, 3.1.3.99 | cfp:CR44_01670 or camp:CFT03427_1697 or mdv:C5Q96_06450 | -
rxn27686_c: ADENYLOSUCCINATE-SYNTHASE-RXN | GTP + L-Aspartate + IMP => Phosphate + GDP + 2 H+ + Adenylosuccinate | cytosol | 6.3.4.4 | camp:CFT03427_0379 | -
rxn02020_c: P1,P4-Bis(5'-nucleosyl)-tetraphosphate nucleotidohydrolase | XppppX + H2O => XTP + H+ + XMP | cytosol | 3.6.1.17 | nox:C5F49_07400 | -
rxn01962_c: XTP pyrophosphohydrolase | XTP + H2O => PPi + 2 H+ + XMP | cytosol | 3.6.1.-, 3.6.1.19, 3.6.1.66 | cfp:CR44_01415 | -
rxn32324_c: Bis(5'-Nucleosyl)-Tetraphosphatase (Asymmetrical) | GppppG + H2O => GMP + GTP + H+ | cytosol | 3.6.1.17 | nox:C5F49_07400 | -
rxn35429_c: Adenylate Cyclase, Nucleus | ATP => cAMP + PPi + H+ | cytosol | 4.6.1.1 | len:LEP3755_10520 or rhl:LPU83_pLPU83d0820 or caa:Caka_1493 or sulr:B649_05835 or cuh:BJN34_13380 or lpf:lpl1276 | -
rxn35432_c: Adenosine 3',5'-Phosphate 5'-Nucleotidohydrolase, Nucleus | H2O + cAMP => AMP + H+ | cytosol | 3.1.4.17, 3.1.4.53 | nga:Ngar_c25140 | -
rxn35443_c: Guanylate Cyclase, Nucleus | GTP => cGMP + PPi + H+ | cytosol | 4.6.1.1, 4.6.1.2 | len:LEP3755_10520 or rhl:LPU83_pLPU83d0820 or caa:Caka_1493 or sulr:B649_05835 or cuh:BJN34_13380 or lpf:lpl1276 | -
rxn33490_c: Sulfate Adenylyltransferase | APS + PPi => Sulfate + ATP | cytosol | 2.7.7.4 | bbt:BBta_6984 or rpe:RPE_1761 or pmob:HG718_01310 or fpla:A4U99_03100 or bra:BRADO1063 or cad:Curi_c25190 or camp:CFT03427_0416 or ccoi:YSU_00810 or brk:CWS35_01960 or paco:AACT_2993 | -
rxn27688_c: Adenylylsulfate Kinase | ATP + APS <=> 3-phosphoadenylylsulfate + ADP + H+ | cytosol | 2.7.1.25 | bbt:BBta_6984 or rpe:RPE_1761 or pmob:HG718_01310 or fpla:A4U99_03100 or bra:BRADO1063 or cad:Curi_c25190 or brk:CWS35_01960 | -
rxn38233_c: 3.6.4.9-RXN | H2O + ATP => ADP + Phosphate + H+ | cytosol | 3.6.1.15, 3.6.1.3, 3.6.1.5 | rub:GBA63_18945 or camp:CFT03427_1383 or camp:CFT03427_0429 or dde:Dde_0495 | -
rxn31973_c: 5'-Nucleotidase | H2O + AMP => Adenosine + Phosphate | cytosol | 3.1.3.5 | cfp:CR44_01670 or camp:CFT03427_1697 or mdv:C5Q96_06450 | -
rxn33365_c: Xmp:Pyrophosphate Phosphoribosyltransferase | XAN + PRPP => PPi + H+ + XMP | cytosol | 2.4.2.22, 2.4.2.8 | camp:CFT03427_0586 | -
rxn32386_c: Diphosphate 5-Phospho-Alpha-D-Ribosyltransferase | PRPP + Guanine => PPi + H+ + GMP | cytosol | 2.4.2.22, 2.4.2.7, 2.4.2.8 | camp:CFT03427_0586 or camp:CFT03427_1147 or syf:Synpcc7942_2454 | -
rxn33573_c: ATP:IDP phosphotransferase | IDP + ATP <=> ITP + ADP | cytosol | 2.7.4.6 | camp:CFT03427_0240 | -
rxn32148_c: Inosine 5'-triphosphate pyrophosphohydrolase | H2O + ITP => PPi + 2 H+ + IMP | cytosol | 3.6.1.-, 3.6.1.19, 3.6.1.8 | cfp:CR44_01415 | -
rxn14393_c: ATP:ADP phosphatransferase | => | several | - | camp:CFT03427_0240 | - Closed in the default model.
rxn33024_c: Gdp Phosphotransferase | ATP + GDP <=> ADP + GTP | cytosol | 2.7.4.6 | camp:CFT03427_0240 | -
rxn02517_c: Atp:Didp Phosphotransferase | dIDP + ATP <=> dITP + ADP | cytosol | 2.7.4.6 | camp:CFT03427_0240 | -
rxn02518_c: 2'-Deoxyinosine-5'-triphosphate pyrophosphohydrolase | H2O + dITP => dIMP + PPi + 2 H+ | cytosol | 3.6.1.-, 3.6.1.19 | cfp:CR44_01415 | -
rxn38266_c: AMP polynucleotidylexotransferase | PPi => ATP | cytosol | 2.7.7.19, 2.7.7.48, 2.7.7.6 | camp:CFT03427_0060 or camp:CFT03427_1281 or camp:CFT03427_1184 or camp:CFT03427_1280 | -
rxn05846_c: Gtp:Rna Guanylyltransferase (Dna-Directed) | PPi => GTP | cytosol | 2.7.7.48, 2.7.7.6 | camp:CFT03427_0060 or camp:CFT03427_1281 or camp:CFT03427_1184 or camp:CFT03427_1280 | -
rxn38024_c: ADENPRIBOSYLTRAN-RXN | Adenine + PRPP => PPi + AMP + H+ | cytosol | 2.4.2.7, 2.4.2.8 | camp:CFT03427_1147 or syf:Synpcc7942_2454 | -
rxn03039_c: 1-(5'-Phosphoribosyl)-5-Amino-4-Imidazolecarboxamide:Pyrophosphate Phosphoribosyltransferase | 5-Amino-4-imidazolecarboxyamide + PRPP => AICAR + PPi + H+ | cytosol | 2.4.2.7 | camp:CFT03427_1147 or syf:Synpcc7942_2454 | -
rxn05844_c: Polyribonucleotide:Phosphate Guanylyltransferase | Phosphate => GDP | cytosol | 2.7.7.8 | camp:CFT03427_1234 | -
rxn05842_c: Polyribonucleotide:Phosphate Adenylyltransferase | Phosphate => ADP | cytosol | 2.7.7.8 | camp:CFT03427_1234 | -
rxn35431_c: APS:ATP adenylyltransferase | ATP + APS => Sulfate + H+ + AppppA | cytosol | 2.7.7.53 | marm:YQ22_15820 or camp:CFT03427_0644 | -
rxn00133_c: P1,P4-Bis(5'-Adenosyl)-Tetraphosphate Adenylohydrolase | AppppA + H2O <=> ATP + AMP + H+ | cytosol | 3.6.1.17, 3.6.1.61 | nox:C5F49_07400 | -
rxn35428_c: ADP:ATP adenylyltransferase | ATP + ADP => Phosphate + H+ + AppppA | cytosol | 2.7.7.53 | marm:YQ22_15820 or camp:CFT03427_0644 | -
rxn33891_c: ATP Pyrophosphatase | H2O + ATP => PPi + AMP + 2 H+ | cytosol | 3.6.1.8 | nah:F5544_28270 | -
rxn33193_c: Gtp Diphosphokinase | ATP + GTP <=> AMP + 2 H+ + Guanosine 5'-triphosphate,3'-diphosphate | cytosol | 2.7.6.5 | cfp:CR44_06015 | -
rxn33412_c: Guanosine-5'-Triphosphate,3'-Diphosphate Pyrophosphatase | Guanosine 5'-triphosphate,3'-diphosphate + H2O => Guanosine 3',5'-bis(diphosphate) + Phosphate + H+ | cytosol | 3.6.1.11, 3.6.1.40 | camp:CFT03427_0995 or camp:CFT03427_0252 or tav:G4V39_10830 | -
rxn33062_c: Guanosine-3',5'-bis(diphosphate) 3'-pyrophosphohydrolase | H2O + Guanosine 3',5'-bis(diphosphate) => PPi + GDP | cytosol | 3.1.7.2 | cfp:CR44_06015 | -
rxn28100_c: Glutamine Ribosylpyrophosphate 5-Phosphate Amidotransferase | H2O + L-Glutamine + PRPP => 5-Phosphoribosylamine + PPi + L-Glutamate + H+ | cytosol | 2.4.2.14 | camp:CFT03427_0305 | -
rxn27916_c: Phosphoribosylglycinamide Synthetase | ATP + Glycine + 5-Phosphoribosylamine => ADP + Phosphate + H+ + GAR | cytosol | 6.3.4.13 | camp:CFT03427_1238 | -
rxn05115_c: 5-carboxyamino-1-(5-phospho-D-ribosyl)imidazole carboxymutase | 5'-Phosphoribosyl-4-carboxy-5-aminoimidazole => 5-phosphoribosyl-5-carboxyaminoimidazole + H+ | cytosol | 5.4.99.18 | camp:CFT03427_1028 | -
rxn27685_c: Adenylokinase | ATP + AMP + H+ <=> 2 ADP | cytosol | 2.7.4.3 | camp:CFT03427_1175 | -
rxn33568_c: GTP diphosphohydrolase (diphosphate-forming) | H2O + GTP => PPi + 2 H+ + GMP | cytosol | 3.6.1.19, 3.6.1.8 | cfp:CR44_01415 | -
rxn28560_c: Adp-Ribose Pyrophosphatase | ADPribose + H2O => AMP + 2 H+ + ribose-5-phosphate | cytosol | 3.6.1.-, 3.6.1.13, 3.6.1.21 | flm:MY04_0599 | -
rxn33474_c: 2'-Deoxyadenosine 5'-monophosphate phosphohydrolase | dAMP + H2O => Deoxyadenosine + Phosphate | cytosol | 3.1.3.5 | cfp:CR44_01670 or camp:CFT03427_1697 or mdv:C5Q96_06450 or fsa:C5Q98_00870 | -
rxn01508_c: ATP:deoxyadenosine 5'-phosphotransferase | ATP + Deoxyadenosine <=> ADP + H+ + dAMP | cytosol | 2.7.1.76 | - | -